One subsystem of AGORA2 Streptococcus pneumoniae SPAR95, a genome-scale metabolic model of Streptococcus pneumoniae SPAR95, version 2.01: 20 reactions and 7 genes.

reaction | equation | compartment | EC | gene rule | PMID
Amylomaltase (maltotriose) | Maltose + maltotriose -> D-glucose + Maltotetraose | cytosol | 2.4.1.25 | SPAR95_RS13270 | -
beta-glucosidase (methyl-alpha-D-glucoside) | H2O + alpha-Methyl-D-glucoside <-> D-glucose + methanol | cytosol | 3.2.1.21 | SPAR95_RS04550 | -
beta-glucosidase | H2O + beta-Methylglucoside <-> D-glucose + methanol | cytosol | 3.2.1.21 | SPAR95_RS04550 | -
Amylomaltase (maltotetraose) | Maltose + Maltotetraose -> D-glucose + maltopentaose | cytosol | 2.4.1.25 | SPAR95_RS13270 | -
Amylomaltase (maltopentaose) | Maltose + maltopentaose -> D-glucose + Maltohexaose | cytosol | 2.4.1.25 | SPAR95_RS13270 | -
Amylomaltase (maltohexaose) | Maltose + Maltohexaose -> D-glucose + maltoheptaose | cytosol | 2.4.1.25 | SPAR95_RS13270 | -
Maltodextrin phosphorylase (maltoheptaose) | maltoheptaose + phosphate <-> D-Glucose 1-phosphate + Maltohexaose | cytosol | 2.4.1.1 | SPAR95_RS13265 | -
Maltodextrin phosphorylase (maltopentaose) | maltopentaose + phosphate <-> D-Glucose 1-phosphate + Maltotetraose | cytosol | 2.4.1.1 | SPAR95_RS13265 | -
Maltodextrin phosphorylase (maltohexaose) | Maltohexaose + phosphate <-> D-Glucose 1-phosphate + maltopentaose | cytosol | 2.4.1.1 | SPAR95_RS13265 | -
Alpha-Amylase, Extracellular (Glygn2 -> Glygn4) | glycogen, structure 2 (glycogenin-1,6-{7[1,4-Glc], 4[1,4-Glc]}) + 8 H2O -> 8 D-glucose + glycogen, structure 4 (glycogenin-1,6-{2[1,4-Glc], [1,4-Glc]}) | extracellular space | - | - | -
Oligo-1, 6-Glucosidase (Glygn4 -> Glygn5), Extracellular | glycogen, structure 4 (glycogenin-1,6-{2[1,4-Glc], [1,4-Glc]}) + H2O -> D-glucose + glycogen, structure 5 (glycogenin-2[1,4-Glc]) | extracellular space | - | - | -
Glucoamylase, Extracellular (Glygn5 -> Malt) | glycogen, structure 5 (glycogenin-2[1,4-Glc]) + H2O -> Tyr-194 of apo-glycogenin protein (primer for glycogen synthesis) + Maltose | extracellular space | - | - | -
1,4-beta-D-Glucan glucohydrolase | cellobiose + H2O -> 2 D-glucose | cytosol | 3.2.1.21 | SPAR95_RS04550 | -
beta-fructofuranosidase | H2O + Sucrose 6-phosphate -> D-Fructose + D-Glucose 6-phosphate | cytosol | 3.2.1.26 | - | -
glycogen synthase (ADPGlc) | ADP alpha-D-glucoside(2-) -> ADP + Glycogen + H+ | cytosol | 2.4.1.21 | SPAR95_RS08960 | -
glycogen phosphorylase | Glycogen + phosphate -> D-Glucose 1-phosphate | cytosol | - | SPAR95_RS13265 | -
Alpha-Glucosidase | H2O + Maltose -> 2 D-glucose | cytosol | 3.2.1.20 | SPAR95_RS04715 | -
maltose-6-phosphate hydrolase | H2O + Maltose 6-phosphate -> D-Glucose 6-phosphate + D-glucose | cytosol | 3.2.1.122 | - | -
maltose O-acetyltransferase | Acetyl-CoA + Maltose <-> Acetyl-maltose + CoA | cytosol | 2.3.1.79 | SPAR95_RS11335 | -
trehalose-6-phosphate hydrolase | H2O + alpha,alpha-Trehalose 6-phosphate -> D-Glucose 6-phosphate + D-glucose | cytosol | 3.2.1.93 | SPAR95_RS11965 | -

Genes: SPAR95_RS13270, SPAR95_RS04550, SPAR95_RS13265, SPAR95_RS08960, SPAR95_RS04715, SPAR95_RS11335, SPAR95_RS11965

Subsystem: Starch and sucrose metabolism